Cardiolipin Biosynthesis CL(a-13:0/a-21:0/i-17:0/i-17:0) (SMP0044820, PW045724)

Organism: Homo sapiens
Category: Disease

Summary
Cardiolipin (CL) is an important component of the inner mitochondrial membrane where it constitutes about 20% of the total lipid composition. It is essential for the optimal function of numerous enzymes that are involved in mitochondrial energy metabolism. (Wikipedia) Cardiolipin biosynthesis occurs mainly in the mitochondria, but there also exists an alternative synthesis route for CDP-diacylglycerol that takes place in the endoplasmic reticulum. This second route may supplement this pathway. All membrane-localized enzymes are coloured dark green in the image. First, dihydroxyacetone phosphate (or glycerone phosphate) from glycolysis is used by the cytosolic enzyme glycerol-3-phosphate dehydrogenase [NAD(+)] to synthesize sn-glycerol 3-phosphate. Second, the mitochondrial outer membrane enzyme glycerol-3-phosphate acyltransferase esterifies an acyl-group to the sn-1 position of sn-glycerol 3-phosphate to form 1-acyl-sn-glycerol 3-phosphate (lysophosphatidic acid or LPA). Third, the enzyme 1-acyl-sn-glycerol-3-phosphate acyltransferase converts LPA into phosphatidic acid (PA or 1,2-diacyl-sn-glycerol 3-phosphate) by esterifying an acyl-group to the sn-2 position of the glycerol backbone. PA is then transferred to the inner mitochondrial membrane to continue cardiolipin synthesis. Fourth, magnesium-dependent phosphatidate cytidylyltransferase catalyzes the conversion of PA into CDP-diacylglycerol. Fifth, CDP-diacylglycerol--glycerol-3-phosphate 3-phosphatidyltransferase synthesizes phosphatidylglycerophosphate (PGP). Sixth, phosphatidylglycerophosphatase and protein-tyrosine phosphatase dephosphorylates PGP to form phosphatidylglycerol (PG). Last, cardiolipin synthase catalyzes the synthesis of cardiolipin by transferring a phosphatidyl group from a second CDP-diacylglycerol to PG. It requires a divalent metal cation cofactor. Newly synthesized cardiolipins undergo remodeling, a process carried out by the enzyme tafazzin. A mutated tafazzin gene disrupts this post-synthetic remodeling and causes Barth syndrome (BTHS), an X-linked human disease (PMID: 16973164). BTHS patients seem to lack acyl specificity and consequently, many potential cardiolipin species can exist (PMID: 16226238).

Steps
1. NADH + Dihydroxyacetone phosphate + Hydrogen Ion => NAD + Glycerol 3-phosphate; catalysed by Glycerol-3-phosphate dehydrogenase [NAD(+)], cytoplasmic (GPD1)
2. Anteisotridecanoyl-CoA + Glycerol 3-phosphate => Coenzyme A + LPA(a-13:0/0:0); catalysed by Glycerol-3-phosphate acyltransferase 1, mitochondrial (GPAM)
3. Anteisoheneicosanoyl-CoA + LPA(a-13:0/0:0) => Coenzyme A + PA(a-13:0/a-21:0); catalysed by 1-acyl-sn-glycerol-3-phosphate acyltransferase epsilon (AGPAT5)
4. Cytidine triphosphate + PA(a-13:0/a-21:0) => CDP-DG(a-13:0/a-21:0) + Pyrophosphate; catalysed by Phosphatidate cytidylyltransferase 2 (CDS2); EC 2.7.7.41
5. CDP-DG(a-13:0/a-21:0) + Glycerol 3-phosphate => Cytidine monophosphate + PGP(a-13:0/a-21:0); catalysed by CDP-diacylglycerol--glycerol-3-phosphate 3-phosphatidyltransferase, mitochondrial (PGS1); EC 2.7.8.5
6. PGP(a-13:0/a-21:0) + Water => PG(a-13:0/a-21:0) + Phosphate; catalysed by Phosphatidylglycerophosphatase and protein-tyrosine phosphatase 1 (PTPMT1)
7. PG(a-13:0/a-21:0) + CDP-DG(i-17:0/i-17:0) => Cytidine monophosphate + CL(a-13:0/a-21:0/i-17:0/i-17:0); catalysed by Cardiolipin synthase (CRLS1)

Linked pathways
Glycolysis via Dihydroxyacetone phosphate

Proteins
Phosphatidate cytidylyltransferase 2 (CDS2, O95674); Cardiolipin synthase (CRLS1, Q9UJA2); CDP-diacylglycerol--glycerol-3-phosphate 3-phosphatidyltransferase, mitochondrial (PGS1, Q32NB8); Glycerol-3-phosphate acyltransferase 1, mitochondrial (GPAM, Q9HCL2); Glycerol-3-phosphate dehydrogenase [NAD(+)], cytoplasmic (GPD1, P21695); Phosphatidylglycerophosphatase and protein-tyrosine phosphatase 1 (PTPMT1, Q8WUK0); 1-acyl-sn-glycerol-3-phosphate acyltransferase epsilon (AGPAT5, Q9NUQ2)

Metabolites
Anteisoheneicosanoyl-CoA; Anteisotridecanoyl-CoA; CDP-DG(a-13:0/a-21:0); CDP-DG(i-17:0/i-17:0); CL(a-13:0/a-21:0/i-17:0/i-17:0); Coenzyme A; Cytidine monophosphate; Cytidine triphosphate; Dihydroxyacetone phosphate; Glycerol 3-phosphate; Hydrogen Ion; LPA(a-13:0/0:0); NAD; NADH; PA(a-13:0/a-21:0); PG(a-13:0/a-21:0); PGP(a-13:0/a-21:0); Phosphate; Pyrophosphate; Water

References
PMID 16678169, PMID 21173190, PMID 22409430, PMID 18238778, PMID 16460752, PMID 24549054, PMID 7772607, PMID 14702039, PMID 17974005